Tranpsort, Inner Membrane in Klebsiella pneumoniae strain KP12782
Subsystem of iYL1228 strain model KP12782, a genome-scale metabolic model of Klebsiella pneumoniae strain KP12782. It holds 147 reactions and 125 genes.

- 1,4-alpha-D-glucan [periplasm] + ATP C10H12N5O13P3 [cytosol] + H2O [cytosol] -> 1,4-alpha-D-glucan [cytosol] + ADP C10H12N5O10P2 [cytosol] + H+ [cytosol] + Phosphate [cytosol]. 1,4-alpha-D-glucan transport via ABC system (periplasm), encoded by malE [KPN_04423] and malG [KPN_04421] and malK [KPN_04424] and malF [KPN_04422].
- 2-dodecanoyl-sn-glycerol 3-phosphate [periplasm] -> 2-dodecanoyl-sn-glycerol 3-phosphate [cytosol]. 2-Acyl-sn-glycero-3-phosphatidate (n-C12:0) transporter via facilitated diffusion (periplasm), encoded by ygeD [KPN_03244].
- 2-tetradecanoyl-sn-glycerol 3-phosphate [periplasm] -> 2-tetradecanoyl-sn-glycerol 3-phosphate [cytosol]. 2-Acyl-sn-glycero-3-phosphatidate (n-C14:0) transporter via facilitated diffusion (periplasm), encoded by ygeD [KPN_03244].
- 2-tetradec-7-enoyl-sn-glycerol 3-phosphate [periplasm] -> 2-tetradec-7-enoyl-sn-glycerol 3-phosphate [cytosol]. 2-Acyl-sn-glycero-3-phosphatidate (n-C14:1) transporter via facilitated diffusion (periplasm), encoded by ygeD [KPN_03244].
- 2-hexadecanoyl-sn-glycerol 3-phosphate [periplasm] -> 2-hexadecanoyl-sn-glycerol 3-phosphate [cytosol]. 2-Acyl-sn-glycero-3-phosphatidate (n-C16:0) transporter via facilitated diffusion (periplasm), encoded by ygeD [KPN_03244].
- 2-hexadec-9-enoyl-sn-glycerol 3-phosphate [periplasm] -> 2-hexadec-9-enoyl-sn-glycerol 3-phosphate [cytosol]. 2-Acyl-sn-glycero-3-phosphatidate (n-C16:1) transporter via facilitated diffusion (periplasm), encoded by ygeD [KPN_03244].
- 2-octadecanoyl-sn-glycerol 3-phosphate [periplasm] -> 2-octadecanoyl-sn-glycerol 3-phosphate [cytosol]. 2-Acyl-sn-glycero-3-phosphatidate (n-C18:0) transporter via facilitated diffusion (periplasm), encoded by ygeD [KPN_03244].
- 2-octadec-11-enoyl-sn-glycerol 3-phosphate [periplasm] -> 2-octadec-11-enoyl-sn-glycerol 3-phosphate [cytosol]. 2-Acyl-sn-glycero-3-phosphatidate (n-C18:1) transporter via facilitated diffusion (periplasm), encoded by ygeD [KPN_03244].
- 2-Acyl-sn-glycero-3-phosphoethanolamine (n-C12:0) [periplasm] -> 2-Acyl-sn-glycero-3-phosphoethanolamine (n-C12:0) [cytosol]. 2-Acyl-sn-glycero-3-phosphoethanolamine (n-C12:0) transporter via facilitated diffusion (periplasm), encoded by ygeD [KPN_03244].
- 2-Acyl-sn-glycero-3-phosphoethanolamine (n-C14:0) [periplasm] -> 2-Acyl-sn-glycero-3-phosphoethanolamine (n-C14:0) [cytosol]. 2-Acyl-sn-glycero-3-phosphoethanolamine (n-C14:0) transporter via facilitated diffusion (periplasm), encoded by ygeD [KPN_03244].
- 2-Acyl-sn-glycero-3-phosphoethanolamine (n-C14:1) [periplasm] -> 2-Acyl-sn-glycero-3-phosphoethanolamine (n-C14:1) [cytosol]. 2-Acyl-sn-glycero-3-phosphoethanolamine (n-C14:1) transporter via facilitated diffusion (periplasm), encoded by ygeD [KPN_03244].
- 2-Acyl-sn-glycero-3-phosphoethanolamine (n-C16:0) [periplasm] -> 2-Acyl-sn-glycero-3-phosphoethanolamine (n-C16:0) [cytosol]. 2-Acyl-sn-glycero-3-phosphoethanolamine (n-C16:0) transporter via facilitated diffusion (periplasm), encoded by ygeD [KPN_03244].
- 2-Acyl-sn-glycero-3-phosphoethanolamine (n-C16:1) [periplasm] -> 2-Acyl-sn-glycero-3-phosphoethanolamine (n-C16:1) [cytosol]. 2-Acyl-sn-glycero-3-phosphoethanolamine (n-C16:1) transporter via facilitated diffusion (periplasm), encoded by ygeD [KPN_03244].
- 2-Acyl-sn-glycero-3-phosphoethanolamine (n-C18:0) [periplasm] -> 2-Acyl-sn-glycero-3-phosphoethanolamine (n-C18:0) [cytosol]. 2-Acyl-sn-glycero-3-phosphoethanolamine (n-C18:0) transporter via facilitated diffusion (periplasm), encoded by ygeD [KPN_03244].
- 2-Acyl-sn-glycero-3-phosphoethanolamine (n-C18:1) [periplasm] -> 2-Acyl-sn-glycero-3-phosphoethanolamine (n-C18:1) [cytosol]. 2-Acyl-sn-glycero-3-phosphoethanolamine (n-C18:1) transporter via facilitated diffusion (periplasm), encoded by ygeD [KPN_03244].
- 2-Acyl-sn-glycero-3-phosphoglycerol (n-C12:0) [periplasm] -> 2-Acyl-sn-glycero-3-phosphoglycerol (n-C12:0) [cytosol]. 2-Acyl-sn-glycero-3-phosphoglycerol (n-C12:0) transporter via facilitated diffusion (periplasm), encoded by ygeD [KPN_03244].
- 2-Acyl-sn-glycero-3-phosphoglycerol (n-C14:0) [periplasm] -> 2-Acyl-sn-glycero-3-phosphoglycerol (n-C14:0) [cytosol]. 2-Acyl-sn-glycero-3-phosphoglycerol (n-C14:0) transporter via facilitated diffusion (periplasm), encoded by ygeD [KPN_03244].
- 2-Acyl-sn-glycero-3-phosphoglycerol (n-C14:1) [periplasm] -> 2-Acyl-sn-glycero-3-phosphoglycerol (n-C14:1) [cytosol]. 2-Acyl-sn-glycero-3-phosphoglycerol (n-C14:1) transporter via facilitated diffusion (periplasm), encoded by ygeD [KPN_03244].
- 2-Acyl-sn-glycero-3-phosphoglycerol (n-C16:0) [periplasm] -> 2-Acyl-sn-glycero-3-phosphoglycerol (n-C16:0) [cytosol]. 2-Acyl-sn-glycero-3-phosphoglycerol (n-C16:0) transporter via facilitated diffusion (periplasm), encoded by ygeD [KPN_03244].
- 2-Acyl-sn-glycero-3-phosphoglycerol (n-C16:1) [periplasm] -> 2-Acyl-sn-glycero-3-phosphoglycerol (n-C16:1) [cytosol]. 2-Acyl-sn-glycero-3-phosphoglycerol (n-C16:1) transporter via facilitated diffusion (periplasm), encoded by ygeD [KPN_03244].
- 2-Acyl-sn-glycero-3-phosphoglycerol (n-C18:0) [periplasm] -> 2-Acyl-sn-glycero-3-phosphoglycerol (n-C18:0) [cytosol]. 2-Acyl-sn-glycero-3-phosphoglycerol (n-C18:0) transporter via facilitated diffusion (periplasm), encoded by ygeD [KPN_03244].
- 2-Acyl-sn-glycero-3-phosphoglycerol (n-C18:1) [periplasm] -> 2-Acyl-sn-glycero-3-phosphoglycerol (n-C18:1) [cytosol]. 2-Acyl-sn-glycero-3-phosphoglycerol (n-C18:1) transporter via facilitated diffusion (periplasm), encoded by ygeD [KPN_03244].
- 4-Aminobutanoate [periplasm] + H+ [periplasm] -> 4-Aminobutanoate [cytosol] + H+ [cytosol]. 4-aminobutyrate transport in via proton symport (periplasm), encoded by gabP [KPN_00254].
- N-Acetyl-D-glucosamine [periplasm] + Phosphoenolpyruvate [cytosol] -> N-Acetyl-D-glucosamine 6-phosphate [cytosol] + Pyruvate [cytosol]. N-Acetyl-D-glucosamine transport via PEP:Pyr PTS  (periplasm), encoded by (crr [KPN_02764] and ptsG [KPN_01099] and ptsI [KPN_02763] and ptsH [KPN_02762]) or (nagE [KPN_00700] and ptsI [KPN_02763] and ptsH [KPN_02762]).
- N-Acetyl-D-mannosamine [periplasm] + Phosphoenolpyruvate [cytosol] -> N-Acetyl-D-mannosamine 6-phosphate [cytosol] + Pyruvate [cytosol]. N-acetyl-D-mannosamine transport via PTS  (periplasm), encoded by manZ [KPN_02335] and ptsI [KPN_02763] and manY [KPN_02334] and manX [KPN_02333] and ptsH [KPN_02762].
- N-Acetylmuramate [periplasm] + Phosphoenolpyruvate [cytosol] -> N-acetylmuramate 6-phosphate [cytosol] + Pyruvate [cytosol]. N-acetylmuramate transport via PEP:Pyr PTS (periplasm), encoded by crr [KPN_02764] and ptsI [KPN_02763] and KPN_04044 and ptsH [KPN_02762].
- O-Acetyl-L-serine [cytosol] -> O-Acetyl-L-serine [periplasm]. O-Acetyl-L-serine export via facilitated transport, encoded by eamA [KPN_01622] or KPN_00233.
- Adenosine [periplasm] + H+ [periplasm] -> Adenosine [cytosol] + H+ [cytosol]. Adenosine transport in via proton symport (periplasm), encoded by nupG [KPN_03396] or nupC [KPN_02744].
- Adenosylcobalamin [periplasm] + ATP C10H12N5O13P3 [cytosol] + H2O [cytosol] -> Adenosylcobalamin [cytosol] + ADP C10H12N5O10P2 [cytosol] + H+ [cytosol] + Phosphate [cytosol]. Adenosylcobalamin transport via ABC system (periplasm), encoded by yadT [KPN_00173] and btuC [KPN_02169] and btuD [KPN_02166].
- 2-Oxoglutarate [periplasm] + H+ [periplasm] <-> 2-Oxoglutarate [cytosol] + H+ [cytosol]. 2-oxoglutarate reversible transport via symport (periplasm), encoded by kgtP [KPN_02910].
- D-Alanyl-D-alanine [periplasm] + ATP C10H12N5O13P3 [cytosol] + H2O [cytosol] -> ADP C10H12N5O10P2 [cytosol] + D-Alanyl-D-alanine [cytosol] + H+ [cytosol] + Phosphate [cytosol]. D-alanyl-D-alanine (DalaDala) transport via ABC system (periplasm), encoded by dppD [KPN_03896] and dppF [KPN_03895] and dppA [KPN_03899] and dppB [KPN_03898] and dppC [KPN_03897].
- L-Alanine [periplasm] + H+ [periplasm] -> L-Alanine [cytosol] + H+ [cytosol]. L-alanine transport in via proton symport (periplasm), encoded by cycA [KPN_04601].
- L-Alanine [periplasm] + Sodium [periplasm] -> L-Alanine [cytosol] + Sodium [cytosol]. L-alanine transport in via sodium symport (periplasm), encoded by yaaJ [KPN_00007].
- Aerobactin [periplasm] + ATP C10H12N5O13P3 [cytosol] + H2O [cytosol] -> ADP C10H12N5O10P2 [cytosol] + Aerobactin [cytosol] + H+ [cytosol] + Phosphate [cytosol]. Aerobactin transport via ABC system (periplasm), encoded by fhuC [KPN_00166] and fhuD [KPN_00167] and fhuB [KPN_00168].
- L-Ascorbate [periplasm] + Phosphoenolpyruvate [cytosol] -> L-ascorbate-6-phosphate [cytosol] + Pyruvate [cytosol]. L-ascorbate transport via PEP:Pyr PTS (periplasm), encoded by ptxA [KPN_04588] and ulaA [KPN_04586] and sgaB [KPN_04587] and ptsI [KPN_02763] and ptsH [KPN_02762].
- L-Asparagine [periplasm] + H+ [periplasm] <-> L-Asparagine [cytosol] + H+ [cytosol]. L-asparagine reversible transport via proton symport (periplasm), encoded by ansP [KPN_01906].
- L-Aspartate [periplasm] + ATP C10H12N5O13P3 [cytosol] + H2O [cytosol] -> ADP C10H12N5O10P2 [cytosol] + L-Aspartate [cytosol] + H+ [cytosol] + Phosphate [cytosol]. L-aspartate transport via ABC system (periplasm) (EC 3.6.3.21), encoded by gltL [KPN_00678] and gltJ [KPN_00680] and gltK [KPN_00679] and gltI [KPN_00681].
- L-Aspartate [periplasm] + 2 H+ [periplasm] -> L-Aspartate [cytosol] + 2 H+ [cytosol]. Aspartate transport via proton symport (2 H) (periplasm), encoded by dctA [KPN_03878].
- L-Aspartate [periplasm] + 3 H+ [periplasm] -> L-Aspartate [cytosol] + 3 H+ [cytosol]. L-asparate transport via proton symport (3 H) (periplasm), encoded by dcuA [KPN_04528] or dcuB [KPN_04367].
- L-Aspartate [periplasm] + H+ [periplasm] -> L-Aspartate [cytosol] + H+ [cytosol]. L-aspartate transport in via proton symport (periplasm), encoded by gltP [KPN_04480].
- Beta-Alanine [periplasm] + H+ [periplasm] -> Beta-Alanine [cytosol] + H+ [cytosol]. Beta-alanine transport in via proton symport (periplasm), encoded by cycA [KPN_04601].
- ATP C10H12N5O13P3 [cytosol] + Butanesulfonate [periplasm] + H2O [cytosol] -> ADP C10H12N5O10P2 [cytosol] + Butanesulfonate [cytosol] + H+ [cytosol] + Phosphate [cytosol]. Butanesulfonate transport via ABC system (periplasm), encoded by (ssuA [KPN_00972] and ssuC [KPN_00970] and ssuB [KPN_00969]) or (tauA [KPN_00311] and tauB [KPN_00312] and tauC [KPN_00313]).
- ATP C10H12N5O13P3 [cytosol] + Cobinamide [periplasm] + H2O [cytosol] -> ADP C10H12N5O10P2 [cytosol] + Cobinamide [cytosol] + H+ [cytosol] + Phosphate [cytosol]. Cobinamide transport via ABC system (uptake, periplasm) (EC 3.6.3.33), encoded by yadT [KPN_00173] and btuC [KPN_02169] and btuD [KPN_02166].
- ATP C10H12N5O13P3 [cytosol] + Cob(I)alamin [periplasm] + H2O [cytosol] -> ADP C10H12N5O10P2 [cytosol] + Cob(I)alamin [cytosol] + H+ [cytosol] + Phosphate [cytosol]. Cob(1)alamin transport via ABC system (periplasm) (EC 3.6.3.33), encoded by yadT [KPN_00173] and btuC [KPN_02169] and btuD [KPN_02166].
- ATP C10H12N5O13P3 [cytosol] + Cys Gly C5H10N2O3S [periplasm] + H2O [cytosol] -> ADP C10H12N5O10P2 [cytosol] + Cys Gly C5H10N2O3S [cytosol] + H+ [cytosol] + Phosphate [cytosol]. L-Cysteinylglycine (Cys-Gly) transport via ABC system (periplasm), encoded by dppD [KPN_03896] and dppF [KPN_03895] and dppA [KPN_03899] and dppB [KPN_03898] and dppC [KPN_03897].
- ATP C10H12N5O13P3 [cytosol] + Choline C5H14NO [periplasm] + H2O [cytosol] -> ADP C10H12N5O10P2 [cytosol] + Choline C5H14NO [cytosol] + H+ [cytosol] + Phosphate [cytosol]. Choline transport via ABC system (periplasm), encoded by yehX [KPN_02565] and yehY [KPN_02566] and yehW [KPN_02564] and yehZ [KPN_02567].
- ATP C10H12N5O13P3 [cytosol] + Coprogen [periplasm] + H2O [cytosol] -> ADP C10H12N5O10P2 [cytosol] + Coprogen [cytosol] + H+ [cytosol] + Phosphate [cytosol]. Coprogen transport via ABC system (periplasm), encoded by fhuC [KPN_00166] and fhuD [KPN_00167] and fhuB [KPN_00168].
- ATP C10H12N5O13P3 [cytosol] + D-Carnitine [periplasm] + H2O [cytosol] -> ADP C10H12N5O10P2 [cytosol] + D-Carnitine [cytosol] + H+ [cytosol] + Phosphate [cytosol]. D-carnitine transport via ABC system (periplasm), encoded by proW [KPN_03009] and proV [KPN_03008] and proX [KPN_03010].
- D-Carnitine [periplasm] + H+ [periplasm] <-> D-Carnitine [cytosol] + H+ [cytosol]. D-carnitine outward transport (H+ antiport), encoded by proP [KPN_04503].
- ATP C10H12N5O13P3 [cytosol] + L-Carnitine [periplasm] + H2O [cytosol] -> ADP C10H12N5O10P2 [cytosol] + L-Carnitine [cytosol] + H+ [cytosol] + Phosphate [cytosol]. L-carnitine transport via ABC system (periplasm), encoded by proV [KPN_03008] and proW [KPN_03009] and proX [KPN_03010].
- L-Carnitine [periplasm] + H+ [periplasm] <-> L-Carnitine [cytosol] + H+ [cytosol]. L-carnitine outward transport (H+ antiport), encoded by proP [KPN_04503].
- ATP C10H12N5O13P3 [cytosol] + Crotonobetaine [periplasm] + H2O [cytosol] -> ADP C10H12N5O10P2 [cytosol] + Crotonobetaine [cytosol] + H+ [cytosol] + Phosphate [cytosol]. Crotonobetaine transport via ABC system (periplasm), encoded by proV [KPN_03008] and proW [KPN_03009] and proX [KPN_03010].
- Crotonobetaine [periplasm] + H+ [periplasm] <-> Crotonobetaine [cytosol] + H+ [cytosol]. Cronobetaine outward transport (H+ antiport), encoded by proP [KPN_04503].
- Cyanate [periplasm] + H+ [periplasm] -> Cyanate [cytosol] + H+ [cytosol]. Cyanate transport via proton symport (periplasm), encoded by KPN_02734.
- ATP C10H12N5O13P3 [cytosol] + L-Cysteine [cytosol] + H2O [cytosol] -> ADP C10H12N5O10P2 [cytosol] + L-Cysteine [periplasm] + H+ [cytosol] + Phosphate [cytosol]. L-cysteine export via ABC system (cytoplasm to periplasm) (EC 3.6.3.21), encoded by cydD [KPN_00919] and cydC [KPN_00918].
- L-Cysteine [cytosol] -> L-Cysteine [periplasm]. L-cysteine export via facilitated transport, encoded by KPN_00233 or eamA [KPN_01622].
- Cytidine [periplasm] + H+ [periplasm] -> Cytidine [cytosol] + H+ [cytosol]. Cytidine transport in via proton symport (periplasm), encoded by nupG [KPN_03396] or nupC [KPN_02744].
- H+ [periplasm] + D-Lactate [periplasm] <-> H+ [cytosol] + D-Lactate [cytosol]. D-lactate transport via proton symport (periplasm), encoded by lldP [KPN_03947].
- Deoxyadenosine [periplasm] + H+ [periplasm] -> Deoxyadenosine [cytosol] + H+ [cytosol]. Deoxyadenosine transport in via proton symport (periplasm), encoded by nupC [KPN_02744] or nupG [KPN_03396].
- D-Alanine [periplasm] + H+ [periplasm] -> D-Alanine [cytosol] + H+ [cytosol]. D-alanine transport in via proton symport (periplasm), encoded by cycA [KPN_04601].
- Deoxycytidine [periplasm] + H+ [periplasm] -> Deoxycytidine [cytosol] + H+ [cytosol]. Deoxycytidine transport in via proton symport (periplasm), encoded by nupG [KPN_03396] or nupC [KPN_02744].
- Deoxyguanosine [periplasm] + H+ [periplasm] -> Deoxyguanosine [cytosol] + H+ [cytosol]. Deoxyguanosine transport in via proton symport (periplasm), encoded by nupG [KPN_03396].
- Deoxyinosine [periplasm] + H+ [periplasm] -> Deoxyinosine [cytosol] + H+ [cytosol]. Deoxyinosine transport in via proton symport (periplasm), encoded by nupG [KPN_03396].
- H+ [periplasm] + D-Serine [periplasm] -> H+ [cytosol] + D-Serine [cytosol]. D-serine transport in via proton symport (periplasm), encoded by cycA [KPN_04601].
- Deoxyuridine [periplasm] + H+ [periplasm] -> Deoxyuridine [cytosol] + H+ [cytosol]. Deoxyuridine transport in via proton symport (periplasm), encoded by nupC [KPN_02744] or nupG [KPN_03396].
- ATP C10H12N5O13P3 [cytosol] + Ethanesulfonate [periplasm] + H2O [cytosol] -> ADP C10H12N5O10P2 [cytosol] + Ethanesulfonate [cytosol] + H+ [cytosol] + Phosphate [cytosol]. Ethanesulfonate transport via ABC system (periplasm), encoded by ssuA [KPN_00972] and ssuC [KPN_00970] and ssuB [KPN_00969].
- D-Fructose 6-phosphate [periplasm] + 2 Phosphate [cytosol] -> D-Fructose 6-phosphate [cytosol] + 2 Phosphate [periplasm]. Fructose-6-phosphate transport via phosphate antiport (periplasm), encoded by uhpT [KPN_04069].
- Enterochelin [cytosol] + H+ [periplasm] -> Enterochelin [periplasm] + H+ [cytosol]. Enterochelin transport (secretion), encoded by ybdA [KPN_00609].
- D-Fructose [periplasm] + Phosphoenolpyruvate [cytosol] -> D-Fructose 6-phosphate [cytosol] + Pyruvate [cytosol]. Fructose transport via PEP:Pyr PTS (f6p generating) (periplasm), encoded by manZ [KPN_02335] and ptsI [KPN_02763] and manY [KPN_02334] and manX [KPN_02333] and ptsH [KPN_02762].
- D-Fructose [periplasm] + Phosphoenolpyruvate [cytosol] -> D-Fructose 1-phosphate [cytosol] + Pyruvate [cytosol]. D-fructose transport via PEP:Pyr PTS (periplasm), encoded by fruA [KPN_02598] and fruB [KPN_02600] and ptsI [KPN_02763] and ptsH [KPN_02762].
- L-Fucose [periplasm] + H+ [periplasm] <-> L-Fucose [cytosol] + H+ [cytosol]. L-fucose transport via proton symport (periplasm), encoded by fucP [KPN_03152].
- Fumarate [periplasm] + 2 H+ [periplasm] -> Fumarate [cytosol] + 2 H+ [cytosol]. Fumarate transport via proton symport (2 H) (periplasm), encoded by dctA [KPN_03878].
- Fumarate [periplasm] + 3 H+ [periplasm] -> Fumarate [cytosol] + 3 H+ [cytosol]. Fumarate transport via proton symport (3 H) (periplasm), encoded by dcuB [KPN_04367] or dcuA [KPN_04528] or dcuC [KPN_00654].
- ATP C10H12N5O13P3 [cytosol] + Sn-Glycero-3-phosphocholine [periplasm] + H2O [cytosol] -> ADP C10H12N5O10P2 [cytosol] + Sn-Glycero-3-phosphocholine [cytosol] + H+ [cytosol] + Phosphate [cytosol]. Sn-glycerol-3-phosphocholine transport via ABC system (periplasm), encoded by ugpA [KPN_03812] and ugpC [KPN_03810] and ugpE [KPN_03811] and ugpB [KPN_03813].
- ATP C10H12N5O13P3 [cytosol] + Sn-Glycero-3-phosphoethanolamine [periplasm] + H2O [cytosol] -> ADP C10H12N5O10P2 [cytosol] + Sn-Glycero-3-phosphoethanolamine [cytosol] + H+ [cytosol] + Phosphate [cytosol]. Sn-glycerol-3-phosphoethanolamine transport via ABC system (periplasm), encoded by ugpA [KPN_03812] and ugpC [KPN_03810] and ugpE [KPN_03811] and ugpB [KPN_03813].
- ATP C10H12N5O13P3 [cytosol] + Glycerophosphoglycerol [periplasm] + H2O [cytosol] -> ADP C10H12N5O10P2 [cytosol] + Glycerophosphoglycerol [cytosol] + H+ [cytosol] + Phosphate [cytosol]. Sn-glycerol-3-phosphoglycerol transport via ABC system (periplasm), encoded by ugpA [KPN_03812] and ugpC [KPN_03810] and ugpE [KPN_03811] and ugpB [KPN_03813].
- ATP C10H12N5O13P3 [cytosol] + Sn-Glycero-3-phospho-1-inositol [periplasm] + H2O [cytosol] -> ADP C10H12N5O10P2 [cytosol] + Sn-Glycero-3-phospho-1-inositol [cytosol] + H+ [cytosol] + Phosphate [cytosol]. Sn-glycerol-3-phosphoethanolamine transport via ABC system (periplasm), encoded by ugpA [KPN_03812] and ugpC [KPN_03810] and ugpE [KPN_03811] and ugpB [KPN_03813].
- ATP C10H12N5O13P3 [cytosol] + Glycerophosphoserine [periplasm] + H2O [cytosol] -> ADP C10H12N5O10P2 [cytosol] + Glycerophosphoserine [cytosol] + H+ [cytosol] + Phosphate [cytosol]. Sn-glycerol-3-phosphoserine transport via ABC system (periplasm), encoded by ugpA [KPN_03812] and ugpC [KPN_03810] and ugpE [KPN_03811] and ugpB [KPN_03813].
- D-Glucose 6-phosphate [periplasm] + 2 Phosphate [cytosol] -> D-Glucose 6-phosphate [cytosol] + 2 Phosphate [periplasm]. Glucose-6-phosphate transport via phosphate antiport (periplasm), encoded by uhpT [KPN_04069].
- D-Galactonate [periplasm] + H+ [periplasm] -> D-Galactonate [cytosol] + H+ [cytosol]. D-galactonate transport via proton symport (periplasm), encoded by dgoT [KPN_04094].
- D-Galactarate [periplasm] + H+ [periplasm] <-> D-Galactarate [cytosol] + H+ [cytosol]. D-galactarte transport via proton symport, reversible (periplasm), encoded by gudP [KPN_03132] or garP [KPN_03539].
- D-Galacturonate [periplasm] + H+ [periplasm] <-> D-Galacturonate [cytosol] + H+ [cytosol]. D-galacturonate transport via proton symport, reversible (periplasm), encoded by exuT [KPN_03521].
- ATP C10H12N5O13P3 [cytosol] + D-Galactose [periplasm] + H2O [cytosol] -> ADP C10H12N5O10P2 [cytosol] + D-Galactose [cytosol] + H+ [cytosol] + Phosphate [cytosol]. D-galactose transport via ABC system (periplasm) (EC 3.6.3.17), encoded by mglC [KPN_02586] and mglA [KPN_02587] and mglB [KPN_02588].
- D-Galactose [periplasm] + H+ [periplasm] -> D-Galactose [cytosol] + H+ [cytosol]. D-galactose transport in via proton symport (periplasm), encoded by galP [KPN_03376].
- D-Glucosamine 6-phosphate [periplasm] + 2 Phosphate [cytosol] -> D-Glucosamine 6-phosphate [cytosol] + 2 Phosphate [periplasm]. D-Glucosamine 6-phosphate transport via phosphate antiport (periplasm), encoded by uhpT [KPN_04069].
- D-Glucosamine [periplasm] + Phosphoenolpyruvate [cytosol] -> D-Glucosamine 6-phosphate [cytosol] + Pyruvate [cytosol]. D-glucosamine transport via PEP:Pyr PTS (periplasm), encoded by manZ [KPN_02335] and ptsI [KPN_02763] and manY [KPN_02334] and manX [KPN_02333] and ptsH [KPN_02762].
- D-Gluconate [periplasm] + H+ [periplasm] <-> D-Gluconate [cytosol] + H+ [cytosol]. D-gluconate transport via proton symport, reversible (periplasm), encoded by gntU [KPN_03800] or gntT [KPN_03785].
- D-Glucarate [periplasm] + H+ [periplasm] <-> D-Glucarate [cytosol] + H+ [cytosol]. D-glucarate transport via proton symport, reversible (periplasm), encoded by gudP [KPN_03132] or garP [KPN_03539].
- D-Glucuronate [periplasm] + H+ [periplasm] <-> D-Glucuronate [cytosol] + H+ [cytosol]. D-glucuronate transport via proton symport, reversible (periplasm), encoded by exuT [KPN_03521].
- ATP C10H12N5O13P3 [cytosol] + D-Glucose [periplasm] + H2O [cytosol] -> ADP C10H12N5O10P2 [cytosol] + D-Glucose [cytosol] + H+ [cytosol] + Phosphate [cytosol]. D-glucose transport via ABC system (periplasm) (EC 3.6.3.17), encoded by mglC [KPN_02586] and mglA [KPN_02587] and mglB [KPN_02588].
- D-Glucose [periplasm] + Phosphoenolpyruvate [cytosol] -> D-Glucose 6-phosphate [cytosol] + Pyruvate [cytosol]. D-glucose transport via PEP:Pyr PTS (periplasm), encoded by (manZ [KPN_02335] and ptsI [KPN_02763] and manY [KPN_02334] and ptsH [KPN_02762] and manX [KPN_02333]) or (crr [KPN_02764] and ptsI [KPN_02763] and malX [KPN_01512] and ptsH [KPN_02762]) or (crr [KPN_02764] and ptsI [KPN_02763] and ptsG [KPN_01099] and ptsH [KPN_02762]).
- D-Glucose [periplasm] + H+ [periplasm] -> D-Glucose [cytosol] + H+ [cytosol]. D-glucose transport in via proton symport (periplasm), encoded by galP [KPN_03376].
- ATP C10H12N5O13P3 [cytosol] + L-Glutamine [periplasm] + H2O [cytosol] -> ADP C10H12N5O10P2 [cytosol] + L-Glutamine [cytosol] + H+ [cytosol] + Phosphate [cytosol]. L-glutamine transport via ABC system (periplasm) (EC 3.6.3.21), encoded by glnP [KPN_00839] and glnQ [KPN_00838] and glnH [KPN_00840].
- ATP C10H12N5O13P3 [cytosol] + L-Glutamate [periplasm] + H2O [cytosol] -> ADP C10H12N5O10P2 [cytosol] + L-Glutamate [cytosol] + H+ [cytosol] + Phosphate [cytosol]. L-glutamate transport via ABC system (periplasm) (EC 3.6.3.21), encoded by gltJ [KPN_00680] and gltL [KPN_00678] and gltK [KPN_00679] and gltI [KPN_00681].
- L-Glutamate [periplasm] + H+ [periplasm] <-> L-Glutamate [cytosol] + H+ [cytosol]. L-glutamate transport via proton symport, reversible (periplasm), encoded by gltP [KPN_04480].
- L-Glutamate [periplasm] + Sodium [periplasm] -> L-Glutamate [cytosol] + Sodium [cytosol]. Na+/glutamate symport (periplasm), encoded by gltS [KPN_04012].
- D-Glyceraldehyde [periplasm] <-> D-Glyceraldehyde [cytosol]. Glyceraldehyde facilitated diffusion (periplasm), encoded by glpF [KPN_03485] or glpF [KPN_04010].
- ATP C10H12N5O13P3 [cytosol] + Glycine betaine [periplasm] + H2O [cytosol] -> ADP C10H12N5O10P2 [cytosol] + Glycine betaine [cytosol] + H+ [cytosol] + Phosphate [cytosol]. Glycine betaine transport via ABC system (periplasm), encoded by yehX [KPN_02565] and yehY [KPN_02566] and yehW [KPN_02564] and yehZ [KPN_02567].
- ATP C10H12N5O13P3 [cytosol] + Glycerol 3-phosphate [periplasm] + H2O [cytosol] -> ADP C10H12N5O10P2 [cytosol] + Glycerol 3-phosphate [cytosol] + H+ [cytosol] + Phosphate [cytosol]. Sn-Glycerol 3-phosphate transport via ABC system (periplasm) (EC 3.6.3.20), encoded by ugpA [KPN_03812] and ugpC [KPN_03810] and ugpE [KPN_03811] and ugpB [KPN_03813].
- Glycerol 3-phosphate [periplasm] + Phosphate [cytosol] -> Glycerol 3-phosphate [cytosol] + Phosphate [periplasm]. Glycerol-3-phosphate : phosphate antiporter (periplasm), encoded by glpT [KPN_02646].
- (R)-Glycerate [periplasm] + H+ [periplasm] <-> (R)-Glycerate [cytosol] + H+ [cytosol]. D-glycerate transport via proton symport, reversible (periplasm), encoded by gudP [KPN_03132] or garP [KPN_03539].
- Glycolate C2H3O3 [periplasm] + H+ [periplasm] <-> Glycolate C2H3O3 [cytosol] + H+ [cytosol]. Glycolate transport via proton symport, reversible (periplasm), encoded by lldP [KPN_03947].
- Glycerol [cytosol] <-> Glycerol [periplasm]. Glycerol transport via channel (periplasm), encoded by glpF [KPN_03485] or glpF [KPN_04010].
- Glycine [periplasm] + H+ [periplasm] -> Glycine [cytosol] + H+ [cytosol]. Glycine transport in via proton symport (periplasm), encoded by cycA [KPN_04601].
- Glycine [periplasm] + Sodium [periplasm] -> Glycine [cytosol] + Sodium [cytosol]. Glycine transport in via sodium symport (periplasm), encoded by yaaJ [KPN_00007].
- Guanosine [periplasm] + H+ [periplasm] -> Guanosine [cytosol] + H+ [cytosol]. Guanosine transport in via proton symport (periplasm), encoded by nupG [KPN_03396].
- H2O [periplasm] <-> H2O [cytosol]. H2O transport via diffusion (periplasm), encoded by aqpZ [KPN_00909].
- 3-hydroxycinnamic acid [periplasm] + H+ [periplasm] <-> 3-hydroxycinnamic acid [cytosol] + H+ [cytosol]. 3-hydroxycinnamic acid transport via proton symport, reversible (periplasm), encoded by mhpT [KPN_02116].
- ATP C10H12N5O13P3 [cytosol] + H2O [cytosol] + L-Histidine [periplasm] -> ADP C10H12N5O10P2 [cytosol] + H+ [cytosol] + L-Histidine [cytosol] + Phosphate [cytosol]. L-histidine transport via ABC system (periplasm) (EC 3.6.3.21), encoded by hisQ [KPN_02698] and hisM [KPN_02697] and hisJ [KPN_02699] and hisP [KPN_02696].
- H+ [periplasm] + L-Histidine [periplasm] <-> H+ [cytosol] + L-Histidine [cytosol]. L-histidine reversible transport via proton symport (periplasm), encoded by aroP [KPN_00116].
- H+ [periplasm] + L-Homoserine [cytosol] -> H+ [cytosol] + L-Homoserine [periplasm]. L-homoserineserine efflux via proton symport, encoded by ybiF [KPN_00842] or rhtB [KPN_04320].
- 3-(3-hydroxy-phenyl)propionate [periplasm] + H+ [periplasm] <-> 3-(3-hydroxy-phenyl)propionate [cytosol] + H+ [cytosol]. 3-(3-hydroxyphenyl)propionate transport via proton symport, reversible (periplasm), encoded by mhpT [KPN_02116].
- H+ [periplasm] + L-Isoleucine [periplasm] <-> H+ [cytosol] + L-Isoleucine [cytosol]. L-isoleucine reversible transport via proton symport (periplasm), encoded by brnQ [KPN_00342].
- H+ [periplasm] + Inosine [periplasm] -> H+ [cytosol] + Inosine [cytosol]. Inosine transport in via proton symport (periplasm), encoded by nupG [KPN_03396].
- ATP C10H12N5O13P3 [cytosol] + H2O [cytosol] + Isethionic acid [periplasm] -> ADP C10H12N5O10P2 [cytosol] + H+ [cytosol] + Isethionic acid [cytosol] + Phosphate [cytosol]. Isethionate transport via ABC system (periplasm), encoded by (ssuA [KPN_00972] and ssuC [KPN_00970] and ssuB [KPN_00969]) or (tauA [KPN_00311] and tauB [KPN_00312] and tauC [KPN_00313]).
- ATP C10H12N5O13P3 [cytosol] + H2O [cytosol] + KDO(2)-lipid IV(A) [cytosol] -> ADP C10H12N5O10P2 [cytosol] + H+ [cytosol] + KDO(2)-lipid IV(A) [periplasm] + Phosphate [cytosol]. KDO(2)-lipid IV A transport via ABC system (periplasm), encoded by msbA [KPN_00941].
- H+ [periplasm] + L-Lactate [periplasm] <-> H+ [cytosol] + L-Lactate [cytosol]. L-lactate reversible transport via proton symport (periplasm), encoded by lldP [KPN_03947].
- H+ [periplasm] + L-Leucine [periplasm] <-> H+ [cytosol] + L-Leucine [cytosol]. L-leucine reversible transport via proton symport (periplasm), encoded by brnQ [KPN_00342].
- H+ [periplasm] + L-Lyxose [periplasm] -> H+ [cytosol] + L-Lyxose [cytosol]. L-Lyxose transport via proton symport (periplasm), encoded by rhaT [KPN_04216].
- 2 H+ [periplasm] + D-Malate [periplasm] -> 2 H+ [cytosol] + D-Malate [cytosol]. D-Malate transport via proton symport (2 H) (periplasm), encoded by dctA [KPN_03878].
- ATP C10H12N5O13P3 [cytosol] + H2O [cytosol] + Maltohexaose [periplasm] -> ADP C10H12N5O10P2 [cytosol] + H+ [cytosol] + Maltohexaose [cytosol] + Phosphate [cytosol]. Maltohexaose transport via ABC system (periplasm), encoded by malE [KPN_04423] and malK [KPN_04424] and malG [KPN_04421] and malF [KPN_04422].
- ATP C10H12N5O13P3 [cytosol] + H2O [cytosol] + Maltopentaose [periplasm] -> ADP C10H12N5O10P2 [cytosol] + H+ [cytosol] + Maltopentaose [cytosol] + Phosphate [cytosol]. Maltopentaose transport via ABC system (periplasm), encoded by malE [KPN_04423] and malK [KPN_04424] and malG [KPN_04421] and malF [KPN_04422].
- ATP C10H12N5O13P3 [cytosol] + H2O [cytosol] + Maltotriose C18H32O16 [periplasm] -> ADP C10H12N5O10P2 [cytosol] + H+ [cytosol] + Maltotriose C18H32O16 [cytosol] + Phosphate [cytosol]. Maltotriose transport via ABC system (periplasm) (EC 3.6.3), encoded by malE [KPN_04423] and malK [KPN_04424] and malG [KPN_04421] and malF [KPN_04422].
- ATP C10H12N5O13P3 [cytosol] + H2O [cytosol] + Maltotetraose [periplasm] -> ADP C10H12N5O10P2 [cytosol] + H+ [cytosol] + Maltotetraose [cytosol] + Phosphate [cytosol]. Maltotetraose transport via ABC system (periplasm) (EC 3.6.3), encoded by malE [KPN_04423] and malK [KPN_04424] and malG [KPN_04421] and malF [KPN_04422].
- ATP C10H12N5O13P3 [cytosol] + H2O [cytosol] + Maltose C12H22O11 [periplasm] -> ADP C10H12N5O10P2 [cytosol] + H+ [cytosol] + Maltose C12H22O11 [cytosol] + Phosphate [cytosol]. Maltose transport via ABC system (periplasm) (EC 3.6.3.19), encoded by malE [KPN_04423] and malK [KPN_04424] and malG [KPN_04421] and malF [KPN_04422].
- Maltose C12H22O11 [periplasm] + Phosphoenolpyruvate [cytosol] -> Maltose 6'-phosphate [cytosol] + Pyruvate [cytosol]. Maltose transport via PEP:Pyr PTS (periplasm), encoded by crr [KPN_02764] and malX [KPN_01512] and ptsI [KPN_02763] and ptsH [KPN_02762].
- 2 H+ [periplasm] + L-Malate [periplasm] -> 2 H+ [cytosol] + L-Malate [cytosol]. Malate transport via proton symport (2 H) (periplasm), encoded by dctA [KPN_03878].
- 3 H+ [periplasm] + L-Malate [periplasm] -> 3 H+ [cytosol] + L-Malate [cytosol]. Malate transport via proton symport (3 H) (periplasm), encoded by dcuA [KPN_04528] or dcuB [KPN_04367].
- D-Mannose 6-phosphate [periplasm] + 2 Phosphate [cytosol] -> D-Mannose 6-phosphate [cytosol] + 2 Phosphate [periplasm]. Mannose-6-phosphate transport via phosphate antiport (periplasm), encoded by uhpT [KPN_04069].
- D-Mannose [periplasm] + Phosphoenolpyruvate [cytosol] -> D-Mannose 6-phosphate [cytosol] + Pyruvate [cytosol]. D-mannose transport via PEP:Pyr PTS (periplasm), encoded by manZ [KPN_02335] and ptsI [KPN_02763] and manY [KPN_02334] and manX [KPN_02333] and ptsH [KPN_02762].
- L-Arabinose [periplasm] + H+ [periplasm] <-> L-Arabinose [cytosol] + H+ [cytosol]. L-arabinose transport via proton symport (periplasm), encoded by araE [KPN_03264].
- L-Arabinose [cytosol] + H+ [periplasm] -> L-Arabinose [periplasm] + H+ [cytosol]. L-arabinose transport via proton antiport (periplasm), encoded by sotB [KPN_01628].
- L-Arginine [periplasm] + Ornithine [cytosol] <-> L-Arginine [cytosol] + Ornithine [periplasm]. Arginine/ornithine antiporter (periplasm), encoded by ydgI [KPN_01524].
- L-Arginine [cytosol] + H+ [periplasm] -> L-Arginine [periplasm] + H+ [cytosol]. L-arginine transport out via proton antiport (cytoplasm to periplasm), encoded by yggA [KPN_03352].
- L-Arginine [periplasm] + ATP C10H12N5O13P3 [cytosol] + H2O [cytosol] -> ADP C10H12N5O10P2 [cytosol] + L-Arginine [cytosol] + H+ [cytosol] + Phosphate [cytosol]. L-arginine transport via ABC system (periplasm) (EC 3.6.3.21), encoded by (argT [KPN_02700] and hisQ [KPN_02698] and hisM [KPN_02697] and hisP [KPN_02696]) or (artP [KPN_00897] and artJ [KPN_00893] and artI [KPN_00896] and artM [KPN_00894] and artQ [KPN_00895]).
- 1,5-Diaminopentane [cytosol] + H+ [periplasm] + L-Lysine [periplasm] -> 1,5-Diaminopentane [periplasm] + H+ [cytosol] + L-Lysine [cytosol]. Lysine/Cadaverine antiporter (periplasm), encoded by cadB [KPN_00499].
- H+ [periplasm] + L-Lysine [cytosol] -> H+ [cytosol] + L-Lysine [periplasm]. L-lysine transport out via proton antiport (cytoplasm to periplasm), encoded by yggA [KPN_03352].
- ATP C10H12N5O13P3 [cytosol] + H2O [cytosol] + L-Lysine [periplasm] -> ADP C10H12N5O10P2 [cytosol] + H+ [cytosol] + L-Lysine [cytosol] + Phosphate [cytosol]. L-lysine transport via ABC system (periplasm) (EC 3.6.3.21), encoded by argT [KPN_02700] and hisQ [KPN_02698] and hisM [KPN_02697] and hisP [KPN_02696].
- H+ [periplasm] + L-Lysine [periplasm] -> H+ [cytosol] + L-Lysine [cytosol]. L-lysine transport in via proton symport (periplasm), encoded by lysP [KPN_02594].
- Formate [periplasm] + H+ [periplasm] -> Formate [cytosol] + H+ [cytosol]. Formate transport via proton symport (uptake only, periplasm), encoded by focA [KPN_00932].
- Formate [cytosol] -> Formate [periplasm]. Formate transport via diffusion (cytoplasm to periplasm), encoded by focA [KPN_00932].
- ATP C10H12N5O13P3 [cytosol] + Reduced glutathione [cytosol] + H2O [cytosol] -> ADP C10H12N5O10P2 [cytosol] + Reduced glutathione [periplasm] + H+ [cytosol] + Phosphate [cytosol]. Glutathione export via ABC system (cytoplasm to periplasm), encoded by cydD [KPN_00919] and cydC [KPN_00918].
- ATP C10H12N5O13P3 [cytosol] + Reduced glutathione [periplasm] + H2O [cytosol] -> ADP C10H12N5O10P2 [cytosol] + Reduced glutathione [cytosol] + H+ [cytosol] + Phosphate [cytosol]. Reduced glutathione via ABC system (periplasm), encoded by yliC [KPN_00864] and yliD [KPN_00865] and yliB [KPN_00863] and yliA [KPN_00862].
- H+ [cytosol] + Indole [cytosol] -> H+ [periplasm] + Indole [periplasm]. Indole transport via proton symport, irreversible (periplasm), encoded by acrF [KPN_03673] and acrE [KPN_03672].
- H+ [periplasm] + Indole [periplasm] <-> H+ [cytosol] + Indole [cytosol]. Indole transport via proton symport, reversible (periplasm), encoded by mtr [KPN_03569].
- H+ [periplasm] + Lactose C12H22O11 [cytosol] -> H+ [cytosol] + Lactose C12H22O11 [periplasm]. Lactose transport via proton aniport (periplasm), encoded by sotB [KPN_01628] or setB [KPN_02601] or setA [KPN_00070].
- H+ [periplasm] + Lactose C12H22O11 [periplasm] <-> H+ [cytosol] + Lactose C12H22O11 [cytosol]. Lactose transport via proton symport (periplasm), encoded by lacY [KPN_01609].

Genes: malE, malG, malK, malF, ygeD, gabP, crr, ptsG, ptsI, ptsH, nagE, manZ, manY, manX, KPN_04044, eamA, KPN_00233, nupG, nupC, yadT, btuC, btuD, kgtP, dppD, dppF, dppA, dppB, dppC, cycA, yaaJ, fhuC, fhuD, fhuB, araE, sotB, ydgI, argT, hisQ, hisM, hisP, artP, artJ, artI, artM, artQ, yggA, ptxA, ulaA, sgaB, ansP, gltL, gltJ, gltK, gltI, dctA, dcuA, dcuB, gltP, ssuA, ssuC, ssuB, tauA, tauB, tauC, cadB, yehX, yehY, yehW, yehZ, proW, proV, proX, proP, KPN_02734, cydD, cydC, lldP, uhpT, ybdA, focA, fruA, fruB, fucP, dcuC, ugpA, ugpC, ugpE, ugpB, dgoT, gudP, garP, exuT, mglC, mglA, mglB, galP, gntU, gntT, malX, glnP, glnQ, glnH, gltS, glpF, glpT, yliC, yliD, yliB, yliA, aqpZ, mhpT, hisJ, aroP, ybiF, rhtB, brnQ, acrF, acrE, mtr, msbA, setB, setA, lacY, lysP, rhaT